AGORA2 Providencia alcalifaciens RIMD 1656011: Tyrosine metabolism
Organism: Providencia alcalifaciens RIMD 1656011
13 reactions and 19 genes.
Reactions are grouped by the subsystem they have in other AGORA2 strains.

reaction | equation | compartment | EC | gene rule | PMID
3,4-dihydroxyphenylacetate 2,3-dioxygenase | (3,4-dihydroxyphenyl)acetate + O2 → 5-Carboxymethyl-2-hydroxymuconate semialdehyde + H+ | cytoplasm | 1.13.11.15 | HMPREF1565_RS08330 | -
4 carboxy 2 hydroxymuconate 6 semialdehyde dehydrogenase | 5-Carboxymethyl-2-hydroxymuconate semialdehyde + H2O + NAD+ → 5-Carboxymethyl-2-hydroxymuconate + 2 H+ + NADH | cytoplasm | 1.1.1.312 | HMPREF1565_RS08340 or HMPREF1565_RS08325 | -
5 carboxymethyl 2 hydroxymuconate delta isomerase | 5-Carboxymethyl-2-hydroxymuconate ⇌ 5-Carboxy-2-oxohept-3-enedioate | cytoplasm | 5.3.3.10 | HMPREF1565_RS08335 | -
5 carboxy 2 oxohept 3 enedioate decarboxylation | 5-Carboxy-2-oxohept-3-enedioate + H+ → 2-Hydroxyhepta-2-4-dienedioate + CO2 | cytoplasm | 4.1.1.68 | HMPREF1565_RS08315 or HMPREF1565_RS08320 | -
2-hydroxyhepta-2,4-diene-1,7-dioate isomerase | 2-Hydroxyhepta-2-4-dienedioate ⇌ 2-Oxohept-3-ene-1,7-dioate | cytoplasm | 4.1.1.68 | HMPREF1565_RS08320 | -
2-oxo-hept-3-ene-1,7-dioate hydratase | 2-Oxohept-3-ene-1,7-dioate + H2O → 2,4-Dihydroxyhept-2-enedioate | cytoplasm | 4.2.1.- | HMPREF1565_RS08350 | -
2,4-dihydroxyhept-2-ene-1,7-dioic acid aldolase | 2,4-Dihydroxyhept-2-enedioate → Pyruvate + Succinic semialdehyde | cytoplasm | 4.1.2.52 | HMPREF1565_RS08355 | -
Fumarylacetoacetase | 4-fumarylacetoacetate(2-) + H2O → Acetoacetate + Fumarate + H+ | cytoplasm | 3.7.1.2 | HMPREF1565_RS00415 | -
Arogenate dehydrogenase (NAD+) | L-Arogenate + NAD+ ⇌ CO2 + NADH + L-tyrosine | cytoplasm | 1.3.1.43 | HMPREF1565_RS07760 | -
2-iminoacetate synthase | S-Adenosyl-L-methionine + NADPH + L-tyrosine ⇌ 5-Deoxyadenosine + H+ + Iminoglycine + L-methionine + NADP+ + p-Cresol | cytoplasm | - | HMPREF1565_RS15615 | -
Tyrosine Transaminase | 2-Oxoglutarate + L-tyrosine ⇌ 3-(4-hydroxyphenyl)pyruvate + L-glutamate | cytoplasm | 2.6.1.1, 2.6.1.5, 2.6.1.57, 2.6.1.9 | HMPREF1565_RS14665 or HMPREF1565_RS14745 or HMPREF1565_RS07335 or HMPREF1565_RS14585 or HMPREF1565_RS00205 or HMPREF1565_RS00205 or HMPREF1565_RS06035 or HMPREF1565_RS13405 | -
prephenate dehydrogenase | NAD+ + Prephenate → 3-(4-hydroxyphenyl)pyruvate + CO2 + NADH | cytoplasm | 1.3.1.12 | HMPREF1565_RS07760 or HMPREF1565_RS07220 | -
PrephenateNADP+ oxidoreductase(decarboxylating) | NADP+ + Prephenate → 3-(4-hydroxyphenyl)pyruvate + CO2 + NADPH | cytoplasm | 1.3.1.13 | HMPREF1565_RS07760 | -

Genes: HMPREF1565_RS15615, HMPREF1565_RS08340, HMPREF1565_RS08325, HMPREF1565_RS08315, HMPREF1565_RS08320, HMPREF1565_RS08335, HMPREF1565_RS08355, HMPREF1565_RS08330, HMPREF1565_RS00415, HMPREF1565_RS07760, HMPREF1565_RS08350, HMPREF1565_RS07220, HMPREF1565_RS14665, HMPREF1565_RS14745, HMPREF1565_RS07335, HMPREF1565_RS14585, HMPREF1565_RS00205, HMPREF1565_RS06035, HMPREF1565_RS13405